AGORA2 Campylobacter jejuni subsp jejuni 1213: Lysine metabolism
Organism: Campylobacter jejuni subsp jejuni 1213
15 reactions and 21 genes.

1. Lysine biosynthesis AAA pathway 2/AcetylCoA to Lysine (ACCOALYS2)
   N2-Acetyl-L-aminoadipyl-delta-phosphate + NADPH -> N2-Acetyl-L-aminoadipate semialdehyde + NADP+ + phosphate  (cytosol)
   Genes: CJE52_RS06590 or WP_002921488.1

2. Acetyl-L,L-diaminopimelate aminotransferase (ACEDIPIT), EC 2.6.1.-
   2-Oxoglutarate + N6-Acetyl-LL-2,6-diaminoheptanedioate <-> N Acetyl L 2 amino 6 oxopimelate + L-glutamate  (cytosol)
   Genes: 889230.3.1281.peg or 889230.3.142.peg

3. N6-(L-1,3-Dicarboxypropyl)-L-lysine:NAD+ oxidoreductase (SACCRPOR)
   H2O + NAD+ + L-saccharopinate(1-) <-> L-allysine + L-glutamate + H+ + NADH  (cytosol)
   Genes: WP_002870693.1

4. succinyldiaminopimelate transaminase (SDPTA), EC 2.6.1.17
   2-Oxoglutarate + N-Succinyl-LL-2,6-diaminoheptanedioate <-> L-glutamate + N-Succinyl-2-L-amino-6-oxoheptanedioate  (cytosol)
   Genes: 889230.3.1351_8.peg

5. N2-(D-1-carboxylethyl)-L-lysine:NADP+ oxidoreductase (L-lysine-forming) (CELYSOR)
   H2O + Lysopine + NADP+ <-> H+ + L-lysine + NADPH + Pyruvate  (cytosol)
   Genes: WP_002921390.1 or CJE52_RS06865

6. lysine decarboxylase (LYSDC), EC 4.1.1.18
   H+ + L-lysine -> 1,5-Diaminopentane + CO2  (cytosol)
   Genes: CJE52_RS05570 or WP_002921758.1

7. 4-hydroxy-tetrahydrodipicolinate synthase (4HTHDS)
   L-Aspartate 4-semialdehyde + Pyruvate <-> 4-hydroxy-tetrahydrodipicolinate + H2O + H+  (cytosol)
   Genes: 889230.3.1290.peg

8. 4-hydroxy-tetrahydrodipicolinate reductase (4HTHDR)
   4-hydroxy-tetrahydrodipicolinate + H+ + NADH <-> H2O + NAD+ + 2,3,4,5-Tetrahydrodipicolinate  (cytosol)
   Genes: 889230.3.1372.peg

9. tetrahydrodipicolinate succinylase (THDPS), EC 2.3.1.117
   H2O + Succinyl-CoA + 2,3,4,5-Tetrahydrodipicolinate -> CoA + N-Succinyl-2-L-amino-6-oxoheptanedioate  (cytosol)
   Genes: 889230.3.1143.peg

10. D-2,6-Diaminohexanoic acid 5,6-aminomutase (DAHAM)
   D-lysine <-> 2,5-Diaminohexanoate  (cytosol)
   Genes: WP_002852533.1

11. N-acetyl-L,L-diaminopimelate deacetylase (DAPDA), EC 3.5.1.47
   H2O + N6-Acetyl-LL-2,6-diaminoheptanedioate <-> LL-2,6-Diaminoheptanedioate + Acetate  (cytosol)
   Genes: 889230.3.238_17.peg

12. diaminopimelate epimerase (DAPE), EC 5.1.1.7
   LL-2,6-Diaminoheptanedioate <-> meso-2,6-Diaminoheptanedioate  (cytosol)
   Genes: WP_002921307.1 or CJE52_RS07385

13. diaminopimelate decarboxylase (DAPDC), EC 4.1.1.20
   meso-2,6-Diaminoheptanedioate + H+ -> CO2 + L-lysine  (cytosol)
   Genes: CJE52_RS03290 or WP_002854538.1

14. succinyl-diaminopimelate desuccinylase (SDPDS), EC 3.5.1.18
   H2O + N-Succinyl-LL-2,6-diaminoheptanedioate -> LL-2,6-Diaminoheptanedioate + Succinate  (cytosol)
   Genes: 889230.3.363.peg

15. rxn01421 (r0396)
   2-oxoadipate(2-) + NAD+ + Ammonium <-> 2-aminomuconate(2-) + H2O + H+ + NADH  (cytosol)
   Genes: WP_002921294.1